One subsystem of AGORA2 Salmonella enterica subsp enterica serovar Agona str SH10GFN094, a genome-scale metabolic model of Salmonella enterica subsp enterica serovar Agona str SH10GFN094, version 2.01: 9 reactions and 16 genes.

- 2-Dehydro-3-deoxy-L-pentonate → 2,5-Dioxopentanoate + Water in the cytosol. 2-Dehydro-3-deoxy-L-arabinonate hydro-lyase (EC 4.2.1.43), encoded by WP_000048160.1 or F515_RS27055.
- L-ascorbate-6-phosphate + Water → 3-keto-L-gulonate-6-phosphate + proton in the cytosol. L-ascorbate 6-phosphate lactonase (EC 3.1.1.-), encoded by F515_RS29670.
- D-Galactarate → 5-Dehydro-4-deoxy-D-glucarate + Water in the cytosol. galactarate dehydratase (EC 4.2.1.42), encoded by (F515_RS45870 or WP_000739136.1) or (F515_RS28930 or F515_RS26995 or WP_000697849.1 or WP_000822143.1).
- 5-Dehydro-4-deoxy-D-glucarate + proton → 2,5-Dioxopentanoate + Carbon dioxide + Water in the cytosol. 5-Dehydro-4-deoxy-D-glucarate hydro-lyase (decarboxylating), irreversible, encoded by WP_000565903.1.
- 5-Dehydro-4-deoxy-D-glucarate → 2-Hydroxy-3-oxopropanoate + Pyruvate in the cytosol. 5-dehydro-4-deoxyglucarate aldolase (EC 4.1.2.20), encoded by F515_RS45875.
- 2-Hydroxy-3-oxopropanoate + Pyruvate ⇌ 2-Dehydro-3-deoxy-D-glucarate in the cytosol. 2-dehydro-3-deoxyglucarate aldolase (EC 4.1.2.20), encoded by F515_RS45875.
- D-glucarate(2-) → 5-Dehydro-4-deoxy-D-glucarate + Water in the cytosol. glucarate dehydratase (EC 4.2.1.40), encoded by (WP_000107112.1 or F515_RS34660 or WP_071591117.1) or WP_000282953.1.
- D-glucarate(2-) → 2-Dehydro-3-deoxy-D-glucarate + Water in the cytosol. D-glucarate hydro-lyase (EC 4.2.1.40), encoded by (WP_000107112.1 or F515_RS34660 or WP_071591117.1) or WP_000282953.1.
- L-gulono-1,4-lactone + Water ⇌ L-gulonate + proton in the cytosol. L-Gulono-1,4-lactone lactonohydrolase, encoded by WP_000560527.1.

Genes: WP_000048160.1, F515_RS27055, F515_RS45875, F515_RS29670, WP_000565903.1, F515_RS45870, WP_000739136.1, F515_RS28930, F515_RS26995, WP_000697849.1, WP_000822143.1, WP_000107112.1, F515_RS34660, WP_071591117.1, WP_000282953.1, WP_000560527.1

Subsystem: Ascorbate and aldarate metabolism